Heme synthesis in Escherichia coli O111 H11 str CVM9534
Subsystem of AGORA2 Escherichia coli O111 H11 str CVM9534, a genome-scale metabolic model of Escherichia coli O111 H11 str CVM9534, version 2.01. It holds 9 reactions and 8 genes.

- Fe2+ + Protoporphyrin => 2 H+ + Protoheme in the cytosol. Ferrochelatase, Cytosol, encoded by BE43_RS18295.
- Farnesyl diphosphate + H2O + Protoheme => Heme O + Diphosphate in the cytosol. Heme O synthase (EC 2.5.1.-), encoded by BE43_RS18060.
- L-Glutamate 1-semialdehyde <=> 5-Amino-4-oxopentanoate in the cytosol. glutamate-1-semialdehyde aminotransferase (EC 5.4.3.8), encoded by BE43_RS12285.
- 2 5-Amino-4-oxopentanoate => 2 H2O + H+ + Porphobilinogen in the cytosol. Porphobilinogen Synthase (EC 4.2.1.24), encoded by BE43_RS03040.
- H2O + 4 Porphobilinogen => Hydroxymethylbilane + 4 Ammonium in the cytosol. Hydroxymethylbilane Synthase (EC 2.5.1.61, 4.3.1.8), encoded by BE43_RS07295.
- Hydroxymethylbilane => H2O + Uroporphyrinogen III in the cytosol. Uroporphyrinogen-Iii Synthase (EC 4.2.1.75), encoded by BE43_RS07290.
- 4 H+ + Uroporphyrinogen III => 4 CO2 + Coproporphyrinogen III in the cytosol. Uroporphyrinogen Decarboxylase (Uroporphyrinogen Iii) (EC 4.1.1.37), encoded by BE43_RS22185.
- Coproporphyrinogen III + 2 H+ + O2 => 2 CO2 + 2 H2O + Protoporphyrinogen IX in the cytosol. Coproporphyrinogen Oxidase (O2 Required) (EC 1.3.3.3), encoded by BE43_RS27130.
- UroporphyrinogenI + 4 H+ => 4 CO2 + Coproporphyrinogen I in the cytosol. uroporphyrinogen decarboxylase (uroporphyrinogen I) (EC 4.1.1.37), encoded by BE43_RS22185.